# Nitrotoluene degradation - Francisella tularensis subsp. mediasiatica FSC147
KEGG pathway ftm00633
Organism: Francisella tularensis subsp. mediasiatica FSC147 (Prokaryotes > Bacteria > other Gammaproteobacteria > Francisella)
Genes are placed on KEGG's reference pathway by orthology. The organism may not use every step.
Class: Metabolism > Xenobiotics biodegradation and metabolism

Reactions:
Trinitrotoluene => 4-Hydroxylamino-2,6-dinitrotoluene. Trinitrotoluene + 2 NADPH + 2 H+ <=> 4-Hydroxylamino-2,6-dinitrotoluene + 2 NADP+ + H2O (R08014, EC 1.-.-.-). Catalysed by nitroreductase / dihydropteridine reductase: nfnB (FTM_1548).
Trinitrotoluene => 4-Hydroxylamino-2,6-dinitrotoluene. Trinitrotoluene + 2 NADH + 2 H+ <=> 4-Hydroxylamino-2,6-dinitrotoluene + 2 NAD+ + H2O (R08017, EC 1.-.-.-). Catalysed by nitroreductase / dihydropteridine reductase: nfnB.
Trinitrotoluene => 2-Hydroxylamino-4,6-dinitrotoluene. Trinitrotoluene + 2 NADH + 2 H+ <=> 2-Hydroxylamino-4,6-dinitrotoluene + 2 NAD+ + H2O (R08042, EC 1.-.-.-). Catalysed by nitroreductase / dihydropteridine reductase: nfnB.
